One subsystem of AGORA2 Streptococcus agalactiae MRI Z1 216, a genome-scale metabolic model of Streptococcus agalactiae MRI Z1 216, version 2.01: 8 reactions and 6 genes.

1. geranylgeranyltranstransferase, EC 2.5.1.81
   2-trans,6-trans,10-trans-geranylgeranyl diphosphate(3-) + Isopentenyl diphosphate → all-trans-Pentaprenyl diphosphate + Diphosphate  (cytosol)
   Genes: SAG0164_RS22380

2. trans-pentaprenyltranstransferase, EC 2.5.1.90
   Isopentenyl diphosphate + all-trans-Pentaprenyl diphosphate → all-trans-Hexaprenyl diphosphate + Diphosphate  (cytosol)
   Genes: SAG0164_RS22380

3. trans-hexaprenyltranstransferase, EC 2.5.1.30
   all-trans-Hexaprenyl diphosphate + Isopentenyl diphosphate → all-trans-Heptaprenyl diphosphate + Diphosphate  (cytosol)
   Genes: SAG0164_RS22380 and unknown gene

4. all-trans-Heptaprenyltransferase, EC 2.5.1.90
   all-trans-Heptaprenyl diphosphate + Isopentenyl diphosphate → all-trans-Octaprenyl diphosphate + Diphosphate  (cytosol)

5. dimethylallyl-diphosphate:leachianone-G 2-dimethylallyltransferase
   Dimethylallyl diphosphate + Leachianone G ⇌ Diphosphate + Sophoraflavanone G  (cytosol)
   Genes: SAG0164_RS17465

6. 2-C-methyl-D-erythritol 4-phosphate cytidylyltransferase, EC 2.7.7.60
   2-C-methyl-D-erythritol 4-phosphate + CTP + H+ → 4-(cytidine 5-diphospho)-2-C-methyl-D-erythritol + Diphosphate  (cytosol)
   Genes: WP_001865311.1 or SAG0164_RS23605

7. 4-(cytidine 5-diphospho)-2-C-methyl-D-erythritol kinase, EC 2.7.1.148
   4-(cytidine 5-diphospho)-2-C-methyl-D-erythritol + ATP → 2-phospho-4-(cytidine 5-diphospho)-2-C-methyl-D-erythritol + ADP + H+  (cytosol)
   Genes: SAG0164_RS14380

8. S-prenyl-L-cysteine:oxygen oxidoreductase
   H2O + O2 + Prenyl-L-cysteine → L-cysteine + Hydrogen peroxide + Prenal  (cytosol)
   Genes: WP_000438902.1

Subsystem: Terpenoid backbone biosynthesis